One subsystem of B_thetaiotaomicron_VPI5482 (cumbof/muODE), a genome-scale metabolic model of an organism or community that the file does not name: 75 reactions and 8 genes.

1. Dodecanoyl-[acyl-carrier protein]:malonyl-CoA C-acyltransferase(decarboxylating, oxoacyl- and enoyl-reducing), EC 2.3.1.85, 2.3.1.86
   H+ + NADH + (2E)-Dodecenoyl-[acp] => NAD + Dodecanoyl-ACP  (cytosol)
   Genes: NC_004663_1_1593 or NC_004663_1_2842 or NC_004663_1_3641 or NC_004663_1_3855

2. dodecanoyl-[acyl-carrier-protein]:malonyl-[acyl-carrier-protein] C-acyltransferase (decarboxylating), EC 2.3.1.85, 2.3.1.86
   H+ + Dodecanoyl-ACP + Malonyl-acyl-carrierprotein- => CO2 + 3-oxotetradecanoyl-acp + ACP  (cytosol)
   Genes: NC_004663_1_125 or NC_004663_1_2842 or NC_004663_1_3443 or NC_004663_1_3641 or NC_004663_1_3855 or NC_004663_1_3938

3. (3R)-3-Hydroxytetradecanoyl-[acyl-carrier-protein]:NADP+ oxidoreductase, EC 2.3.1.85, 2.3.1.86
   NADP + HMA <=> H+ + NADPH + 3-oxotetradecanoyl-acp  (cytosol)
   Genes: NC_004663_1_2842 or NC_004663_1_3641 or NC_004663_1_3855

4. (3R)-3-Hydroxybutanoyl-[acyl-carrier-protein] hydro-lyase, EC 4.2.1.59
   (R)-3-Hydroxybutanoyl-[acyl-carrier protein] => H2O + But-2-enoyl-[acyl-carrier protein]  (cytosol)
   Genes: NC_004663_1_4315

5. Butyryl-[acyl-carrier protein]:malonyl-CoA C-acyltransferase(decarboxylating, oxoacyl- and enoyl-reducing), EC 2.3.1.85, 2.3.1.86
   H+ + NADH + But-2-enoyl-[acyl-carrier protein] => NAD + Butyryl-ACP  (cytosol)
   Genes: NC_004663_1_1593 or NC_004663_1_2842 or NC_004663_1_3641 or NC_004663_1_3855

6. butyryl-[acyl-carrier protein]:malonyl-[acyl-carrier-protein] C-acyltransferase (decarboxylating), EC 2.3.1.85, 2.3.1.86
   H+ + Butyryl-ACP + Malonyl-acyl-carrierprotein- => CO2 + 3-Oxohexanoyl-[acp] + ACP  (cytosol)
   Genes: NC_004663_1_125 or NC_004663_1_2842 or NC_004663_1_3443 or NC_004663_1_3641 or NC_004663_1_3855 or NC_004663_1_3938

7. (3R)-3-Hydroxyhexanoyl-[acyl-carrier-protein]:NADP+ oxidoreductase, EC 2.3.1.85, 2.3.1.86
   NADP + D-3-Hydroxyhexanoyl-[acp] <=> H+ + NADPH + 3-Oxohexanoyl-[acp]  (cytosol)
   Genes: NC_004663_1_2842 or NC_004663_1_3641 or NC_004663_1_3855

8. 3-hydroxyacyl-[acyl-carrier-protein] dehydratase (n-C4:0), EC 4.2.1.59
   (R)-3-Hydroxyacyl-[acyl-carrier protein] <=> H2O + But-2-enoyl-[acyl-carrier protein]  (cytosol)
   Genes: NC_004663_1_4315

9. (3R)-3-Hydroxybutanoyl-[acyl-carrier-protein] hydro-lyase, EC 2.3.1.85, 2.3.1.86
   D-3-Hydroxyhexanoyl-[acp] <=> H2O + (2E)-Hexenoyl-[acp]  (cytosol)
   Genes: NC_004663_1_2842 or NC_004663_1_3641 or NC_004663_1_3855 or NC_004663_1_4315

10. Hexanoyl-[acyl-carrier protein]:malonyl-CoA C-acyltransferase(decarboxylating, oxoacyl- and enoyl-reducing), EC 2.3.1.85, 2.3.1.86
   H+ + NADH + (2E)-Hexenoyl-[acp] => NAD + Hexanoyl-ACP  (cytosol)
   Genes: NC_004663_1_1593 or NC_004663_1_2842 or NC_004663_1_3641 or NC_004663_1_3855

11. hexanoyl-[acyl-carrier protein]:malonyl-[acyl-carrier-protein] C-acyltransferase (decarboxylating), EC 2.3.1.85, 2.3.1.86
   H+ + Hexanoyl-ACP + Malonyl-acyl-carrierprotein- => CO2 + 3-oxooctanoyl-acp + ACP  (cytosol)
   Genes: NC_004663_1_125 or NC_004663_1_2842 or NC_004663_1_3443 or NC_004663_1_3641 or NC_004663_1_3855 or NC_004663_1_3938

12. (3R)-3-Hydroxyoctanoyl-[acyl-carrier-protein]:NADP+ oxidoreductase, EC 2.3.1.85, 2.3.1.86
   NADP + (R)-3-Hydroxyoctanoyl-[acyl-carrier protein] <=> H+ + NADPH + 3-oxooctanoyl-acp  (cytosol)
   Genes: NC_004663_1_2842 or NC_004663_1_3641 or NC_004663_1_3855

13. (3R)-3-Hydroxypalmitoyl-[acyl-carrier-protein] hydro-lyase, EC 2.3.1.85, 2.3.1.86
   R-3-hydroxypalmitoyl-acyl-carrierprotein- <=> H2O + (2E)-Hexadecenoyl-[acp]  (cytosol)
   Genes: NC_004663_1_2842 or NC_004663_1_3641 or NC_004663_1_3855 or NC_004663_1_4315

14. Hexadecanoyl-[acyl-carrier protein]:malonyl-CoA C-acyltransferase(decarboxylating, oxoacyl- and enoyl-reducing), EC 2.3.1.85, 2.3.1.86
   H+ + NADH + (2E)-Hexadecenoyl-[acp] => NAD + hexadecanoyl-acp  (cytosol)
   Genes: NC_004663_1_1593 or NC_004663_1_2842 or NC_004663_1_3641 or NC_004663_1_3855

15. trans hexadecenoyl-[acp] reductase, EC 1.3.1.9
   H+ + NADH + (2E)-Hexadecenoyl-[acp] => NAD + Palmitoyl-ACP  (cytosol)
   Genes: NC_004663_1_1593

16. 3-oxoacyl-[acyl-carrier-protein] synthase (n-C18:0), EC 2.3.1.179, 2.3.1.41
   H+ + Malonyl-acyl-carrierprotein- + Palmitoyl-ACP => CO2 + ACP + 3-Oxooctadecanoyl-[acyl-carrier protein]  (cytosol)
   Genes: NC_004663_1_3443

17. 3-oxoacyl-[acyl-carrier-protein] reductase (n-C18:0), EC 1.1.1.100
   H+ + NADPH + 3-Oxooctadecanoyl-[acyl-carrier protein] <=> NADP + R-3-Hydroxyoctadecanoyl-acyl-carrierprotein-  (cytosol)

18. 3-hydroxyacyl-[acyl-carrier-protein] dehydratase (n-C18:0), EC 4.2.1.59
   R-3-Hydroxyoctadecanoyl-acyl-carrierprotein- => H2O + trans-octadec-2-enoyl-[acyl-carrier protein]  (cytosol)
   Genes: NC_004663_1_4315

19. (3R)-3-Hydroxybutanoyl-[acyl-carrier-protein] hydro-lyase, EC 2.3.1.85, 2.3.1.86
   (R)-3-Hydroxyoctanoyl-[acyl-carrier protein] => H2O + (2E)-Octenoyl-[acp]  (cytosol)
   Genes: NC_004663_1_2842 or NC_004663_1_3641 or NC_004663_1_3855 or NC_004663_1_4315

20. Octanoyl-[acyl-carrier protein]:malonyl-CoA C-acyltransferase(decarboxylating, oxoacyl- and enoyl-reducing), EC 2.3.1.85, 2.3.1.86
   H+ + NADH + (2E)-Octenoyl-[acp] => NAD + Octanoyl-ACP  (cytosol)
   Genes: NC_004663_1_1593 or NC_004663_1_2842 or NC_004663_1_3641 or NC_004663_1_3855

21. Octanoyl-[acyl-carrier protein]:malonyl-[acyl-carrier-protein] C-acyltransferase (decarboxylating), EC 2.3.1.85, 2.3.1.86
   H+ + Octanoyl-ACP + Malonyl-acyl-carrierprotein- => CO2 + 3-oxodecanoyl-acp + ACP  (cytosol)
   Genes: NC_004663_1_125 or NC_004663_1_2842 or NC_004663_1_3443 or NC_004663_1_3641 or NC_004663_1_3855 or NC_004663_1_3938

22. (3R)-3-Hydroxydecanoyl-[acyl-carrier-protein]:NADP+ oxidoreductase, EC 2.3.1.85, 2.3.1.86
   H+ + NADPH + 3-oxodecanoyl-acp => NADP + (R)-3-Hydroxydecanoyl-[acyl-carrier protein]  (cytosol)
   Genes: NC_004663_1_2842 or NC_004663_1_3641 or NC_004663_1_3855

23. (3R)-3-Hydroxybutanoyl-[acyl-carrier-protein] hydro-lyase, EC 2.3.1.85, 2.3.1.86
   (R)-3-Hydroxydecanoyl-[acyl-carrier protein] <=> H2O + (2E)-Decenoyl-[acp]  (cytosol)
   Genes: NC_004663_1_2842 or NC_004663_1_3641 or NC_004663_1_3855 or NC_004663_1_4315

24. Decanoyl-[acyl-carrier protein]:malonyl-CoA C-acyltransferase(decarboxylating, oxoacyl- and enoyl-reducing), EC 2.3.1.85, 2.3.1.86
   H+ + NADH + (2E)-Decenoyl-[acp] => NAD + Decanoyl-ACP  (cytosol)
   Genes: NC_004663_1_1593 or NC_004663_1_2842 or NC_004663_1_3641 or NC_004663_1_3855

25. Decanoyl-[acyl-carrier protein]:malonyl-[acyl-carrier-protein] C-acyltransferase (decarboxylating), EC 2.3.1.85, 2.3.1.86
   H+ + Decanoyl-ACP + Malonyl-acyl-carrierprotein- => CO2 + 3-oxododecanoyl-acp + ACP  (cytosol)
   Genes: NC_004663_1_125 or NC_004663_1_2842 or NC_004663_1_3443 or NC_004663_1_3641 or NC_004663_1_3855 or NC_004663_1_3938

26. (3R)-3-Hydroxydodecanoyl-[acyl-carrier-protein]:NADP+ oxidoreductase, EC 2.3.1.85, 2.3.1.86
   NADP + D-3-Hydroxydodecanoyl-[acp] <=> H+ + NADPH + 3-oxododecanoyl-acp  (cytosol)
   Genes: NC_004663_1_2842 or NC_004663_1_3641 or NC_004663_1_3855

27. (3R)-3-Hydroxypalmitoyl-[acyl-carrier-protein] hydro-lyase, EC 2.3.1.85, 2.3.1.86
   HMA <=> H2O + (2E)-Tetradecenoyl-[acp]  (cytosol)
   Genes: NC_004663_1_2842 or NC_004663_1_3641 or NC_004663_1_3855 or NC_004663_1_4315

28. Tetradecanoyl-[acyl-carrier protein]:malonyl-CoA C-acyltransferase(decarboxylating, oxoacyl- and enoyl-reducing), EC 2.3.1.85, 2.3.1.86
   H+ + NADH + (2E)-Tetradecenoyl-[acp] => NAD + Myristoyl-ACP  (cytosol)
   Genes: NC_004663_1_1593 or NC_004663_1_2842 or NC_004663_1_3641 or NC_004663_1_3855

29. Tetradecanoyl-[acyl-carrier protein]:malonyl-[acyl-carrier-protein] C-acyltransferase (decarboxylating), EC 2.3.1.85, 2.3.1.86
   H+ + Myristoyl-ACP + Malonyl-acyl-carrierprotein- => CO2 + 3-oxohexadecanoyl-acp + ACP  (cytosol)
   Genes: NC_004663_1_125 or NC_004663_1_2842 or NC_004663_1_3443 or NC_004663_1_3641 or NC_004663_1_3855 or NC_004663_1_3938

30. (3R)-3-Hydroxypalmitoyl-[acyl-carrier-protein]:NADP+ oxidoreductase, EC 2.3.1.85, 2.3.1.86
   NADP + R-3-hydroxypalmitoyl-acyl-carrierprotein- <=> H+ + NADPH + 3-oxohexadecanoyl-acp  (cytosol)
   Genes: NC_004663_1_2842 or NC_004663_1_3641 or NC_004663_1_3855

31. (3R)-3-Hydroxybutanoyl-[acyl-carrier protein]:NADP+ oxidoreductase, EC 2.3.1.85, 2.3.1.86
   NADP + (R)-3-Hydroxybutanoyl-[acyl-carrier protein] <=> H+ + NADPH + Acetoacetyl-ACP  (cytosol)
   Genes: NC_004663_1_2842 or NC_004663_1_3641 or NC_004663_1_3855

32. Acyl-[acyl-carrier-protein]:malonyl-[acyl-carrier-protein] C-acyltransferase (decarboxylating), EC 2.3.1.85, 2.3.1.86
   H+ + Malonyl-acyl-carrierprotein- + Acetyl-ACP => CO2 + Acetoacetyl-ACP + ACP  (cytosol)
   Genes: NC_004663_1_125 or NC_004663_1_2842 or NC_004663_1_3443 or NC_004663_1_3641 or NC_004663_1_3855 or NC_004663_1_3938

33. 4-methyl-3-oxo-hexanoyl-ACP:NADP+ oxidoreductase, EC 1.1.1.100
   H+ + NADPH + 4-methyl-3-oxo-hexanoyl-ACP <=> NADP + 4-methyl-3-hydroxy-hexanoyl-ACP  (cytosol)

34. 6-methyl-3-oxo-octanoyl-ACP:NADP+ oxidoreductase, EC 1.1.1.100
   H+ + NADPH + 6-methyl-3-oxo-octanoyl-ACP <=> NADP + 6-methyl-3-hydroxy-octanoyl-ACP  (cytosol)

35. 8-methyl-3-oxo-decanoyl-ACP:NADP+ oxidoreductase, EC 1.1.1.100
   H+ + NADPH + 8-methyl-3-oxo-decanoyl-ACP <=> NADP + 8-methyl-3-hydroxy-decanoyl-ACP  (cytosol)

36. 10-methyl-3-oxo-dodecanoyl-ACP:NADP+ oxidoreductase, EC 1.1.1.100
   H+ + NADPH + 10-methyl-3-oxo-dodecanoyl-ACP <=> NADP + 10-methyl-3-hydroxy-dodecanoyl-ACP  (cytosol)

37. 12-methyl-3-oxo-tetra-decanoyl-ACP:NADP+ oxidoreductase, EC 1.1.1.100
   H+ + NADPH + 12-methyl-3-oxo-tetra-decanoyl-ACP <=> NADP + 12-methyl-3-hydroxy-tetra-decanoyl-ACP  (cytosol)

38. 14-methyl-3-oxo-hexa-decanoyl-ACP:NADP+ oxidoreductase, EC 1.1.1.100
   H+ + NADPH + 14-methyl-3-oxo-hexa-decanoyl-ACP <=> NADP + 14-methyl-3-hydroxy-hexa-decanoyl-ACP  (cytosol)

39. 5-methyl-3-oxo-hexanoyl-ACP:NADP+ oxidoreductase, EC 1.1.1.100
   H+ + NADPH + 5-methyl-3-oxo-hexanoyl-ACP <=> NADP + 5-methyl-3-hydroxy-hexanoyl-ACP  (cytosol)

40. 7-methyl-3-oxo-octanoyl-ACP:NADP+ oxidoreductase, EC 1.1.1.100
   H+ + NADPH + 7-methyl-3-oxo-octanoyl-ACP <=> NADP + 7-methyl-3-hydroxy-octanoyl-ACP  (cytosol)

41. 9-methyl-3-oxo-decanoyl-ACP:NADP+ oxidoreductase, EC 1.1.1.100
   H+ + NADPH + 9-methyl-3-oxo-decanoyl-ACP <=> NADP + 9-methyl-3-hydroxy-decanoyl-ACP  (cytosol)

42. 11-methyl-3-oxo-dodecanoyl-ACP:NADP+ oxidoreductase, EC 1.1.1.100
   H+ + NADPH + 11-methyl-3-oxo-dodecanoyl-ACP <=> NADP + 11-methyl-3-hydroxy-dodecanoyl-ACP  (cytosol)

43. 13-methyl-3-oxo-tetra-decanoyl-ACP:NADP+ oxidoreductase, EC 1.1.1.100
   H+ + NADPH + 13-methyl-3-oxo-tetra-decanoyl-ACP <=> NADP + 13-methyl-3-hydroxy-tetra-decanoyl-ACP  (cytosol)

44. 15-methyl-3-oxo-hexa-decanoyl-ACP:NADP+ oxidoreductase, EC 1.1.1.100
   H+ + NADPH + 15-methyl-3-oxo-hexa-decanoyl-ACP <=> NADP + 15-methyl-3-hydroxy-hexa-decanoyl-ACP  (cytosol)

45. 4-methyl-3-oxo-pentanoyl-ACP:NADP+ oxidoreductase, EC 1.1.1.100
   H+ + NADPH + 4-methyl-3-oxo-pentanoyl-ACP <=> NADP + 4-methyl-3-hydroxy-pentanoyl-ACP  (cytosol)

46. 6-methyl-3-oxo-heptanoyl-ACP:NADP+ oxidoreductase, EC 1.1.1.100
   H+ + NADPH + 6-methyl-3-oxo-heptanoyl-ACP <=> NADP + 6-methyl-3-hydroxy-heptanoyl-ACP  (cytosol)

47. 8-methyl-3-oxo-nonanoyl-ACP:NADP+ oxidoreductase, EC 1.1.1.100
   H+ + NADPH + 8-methyl-3-oxo-nonanoyl-ACP <=> NADP + 8-methyl-3-hydroxy-nonanoyl-ACP  (cytosol)

48. 10-methyl-3-oxo-undecanoyl-ACP:NADP+ oxidoreductase, EC 1.1.1.100
   H+ + NADPH + 10-methyl-3-oxo-undecanoyl-ACP <=> NADP + 10-methyl-3-hydroxy-undecanoyl-ACP  (cytosol)

49. 12-methyl-3-oxo-tridecanoyl-ACP:NADP+ oxidoreductase, EC 1.1.1.100
   H+ + NADPH + 12-methyl-3-oxo-tridecanoyl-ACP <=> NADP + 12-methyl-3-hydroxy-tridecanoyl-ACP  (cytosol)

50. 14-methyl-3-oxo-pentadecanoyl-ACP:NADP+ oxidoreductase, EC 1.1.1.100
   H+ + NADPH + 14-methyl-3-oxo-pentadecanoyl-ACP <=> NADP + 14-methyl-3-hydroxy-pentadecanoyl-ACP  (cytosol)

51. 3-Hydroxyoctodecanoyl-ACP:NADP+ oxidoreductase, EC 1.1.1.100
   H+ + NADPH + 3-Oxooctodecanoyl-ACP <=> NADP + 3-Hydroxyoctodecanoyl-ACP  (cytosol)

52. acyl-[acyl-carrier-protein]:NAD+ oxidoreductase, EC 1.3.1.9
   H+ + NADH + trans-2,3-Dehydroacyl-[acyl-carrier protein] => NAD + Acyl-[acyl-carrier protein]  (cytosol)
   Genes: NC_004663_1_1593

53. (3R)-3-Hydroxypalmitoyl-[acyl-carrier protein] hydro-lyase, EC 4.2.1.59
   R-3-hydroxypalmitoyl-acyl-carrierprotein- <=> H2O + 2-Hexadecenoyl-[acyl-carrier protein]  (cytosol)
   Genes: NC_004663_1_4315

54. rxn07579, EC 1.3.1.9
   H+ + NADH + (2E)-Octadecenoyl-[acp] => NAD + Stearoyl-[acyl-carrier protein]  (cytosol)
   Genes: NC_004663_1_1593

55. 3-oxoacyl-[acyl-carrier-protein] synthase (n-C12:1), EC 2.3.1.179, 2.3.1.41
   H+ + Malonyl-acyl-carrierprotein- + cis-dec-3-enoyl-[acyl-carrier protein] => CO2 + ACP + 3-oxo-cis-dodec-5-enoyl-[acyl-carrier protein]  (cytosol)
   Genes: NC_004663_1_3443

56. 3-oxoacyl-[acyl-carrier-protein] reductase (n-C12:1), EC 1.1.1.100
   H+ + NADPH + 3-oxo-cis-dodec-5-enoyl-[acyl-carrier protein] <=> NADP + (R)-3-hydroxy-cis-dodec-5-enoyl-[acyl-carrier protein]  (cytosol)

57. 3-hydroxyacyl-[acyl-carrier-protein] dehydratase (n-C12:1), EC 4.2.1.59
   (R)-3-hydroxy-cis-dodec-5-enoyl-[acyl-carrier protein] => H2O + trans-3-cis-5-dodecenoyl-[acyl-carrier protein]  (cytosol)
   Genes: NC_004663_1_4315

58. enoyl-[acyl-carrier-protein] reductase (NADH) (n-C12:1), EC 1.3.1.9
   H+ + NADH + trans-3-cis-5-dodecenoyl-[acyl-carrier protein] <=> NAD + cis-dodec-5-enoyl-[acyl-carrier protein]  (cytosol)
   Genes: NC_004663_1_1593

59. 3-oxoacyl-[acyl-carrier-protein] synthase (n-C14:1), EC 2.3.1.179, 2.3.1.41
   H+ + Malonyl-acyl-carrierprotein- + cis-dodec-5-enoyl-[acyl-carrier protein] => CO2 + ACP + 3-oxo-cis-myristol-7-eoyl-[acyl-carrier protein]  (cytosol)
   Genes: NC_004663_1_3443

60. 3-oxoacyl-[acyl-carrier-protein] reductase (n-C14:1), EC 1.1.1.100
   H+ + NADPH + 3-oxo-cis-myristol-7-eoyl-[acyl-carrier protein] <=> NADP + (R)-3-hydroxy-cis-myristol-7-eoyl-[acyl-carrier protein]  (cytosol)

61. 3-hydroxyacyl-[acyl-carrier-protein] dehydratase (n-C14:1), EC 4.2.1.59
   (R)-3-hydroxy-cis-myristol-7-eoyl-[acyl-carrier protein] => H2O + trans-3-cis-7-myristoleoyl-[acyl-carrier protein]  (cytosol)
   Genes: NC_004663_1_4315

62. enoyl-[acyl-carrier-protein] reductase (NADH) (n-C14:1), EC 1.3.1.9
   H+ + NADH + trans-3-cis-7-myristoleoyl-[acyl-carrier protein] <=> NAD + Tetradecenoyl-ACP  (cytosol)
   Genes: NC_004663_1_1593

63. 3-oxoacyl-[acyl-carrier-protein] synthase (n-C16:1), EC 2.3.1.179, 2.3.1.41
   H+ + Malonyl-acyl-carrierprotein- + Tetradecenoyl-ACP => CO2 + ACP + 3-oxo-cis-palm-9-eoyl-[acyl-carrier protein]  (cytosol)
   Genes: NC_004663_1_3443

64. 3-oxoacyl-[acyl-carrier-protein] reductase (n-C16:1), EC 1.1.1.100
   H+ + NADPH + 3-oxo-cis-palm-9-eoyl-[acyl-carrier protein] <=> NADP + (R)-3-hydroxy-cis-palm-9-eoyl-[acyl-carrier protein]  (cytosol)

65. 3-hydroxyacyl-[acyl-carrier-protein] dehydratase (n-C16:1), EC 4.2.1.59
   (R)-3-hydroxy-cis-palm-9-eoyl-[acyl-carrier protein] => H2O + trans-3-cis-9-palmitoleoyl-[acyl-carrier protein]  (cytosol)
   Genes: NC_004663_1_4315

66. enoyl-[acyl-carrier-protein] reductase (NADH) (n-C16:1), EC 1.3.1.9
   H+ + NADH + trans-3-cis-9-palmitoleoyl-[acyl-carrier protein] <=> NAD + Hexadecenoyl-ACP  (cytosol)
   Genes: NC_004663_1_1593

67. 3-oxoacyl-[acyl-carrier-protein] synthase (n-C18:1), EC 2.3.1.179, 2.3.1.41
   H+ + Malonyl-acyl-carrierprotein- + Hexadecenoyl-ACP => CO2 + ACP + 3-oxo-cis-vacc-11-enoyl-[acyl-carrier protein]  (cytosol)
   Genes: NC_004663_1_3443

68. 3-oxoacyl-[acyl-carrier-protein] reductase (n-C18:1), EC 1.1.1.100
   H+ + NADPH + 3-oxo-cis-vacc-11-enoyl-[acyl-carrier protein] <=> NADP + (R)-3-hydroxy-cis-vacc-11-enoyl-[acyl-carrier protein]  (cytosol)

69. 3-hydroxyacyl-[acyl-carrier-protein] dehydratase (n-C18:1), EC 4.2.1.59
   (R)-3-hydroxy-cis-vacc-11-enoyl-[acyl-carrier protein] => H2O + trans-3-cis-11-vacceoyl-[acyl-carrier protein]  (cytosol)
   Genes: NC_004663_1_4315

70. enoyl-[acyl-carrier-protein] reductase (NADH) (n-C18:1), EC 1.3.1.9
   H+ + NADH + trans-3-cis-11-vacceoyl-[acyl-carrier protein] <=> NAD + Octadecenoyl-ACP  (cytosol)
   Genes: NC_004663_1_1593

71. b-ketoacyl synthetase (Iso-C14:0), EC 2.3.1.179, 2.3.1.41
   12 H+ + 8 NADPH + 4 Malonyl-acyl-carrierprotein- + Iso-C6:0 ACP => 4 CO2 + 4 H2O + 8 NADP + 4 ACP + Iso-C14:0 ACP  (cytosol)
   Genes: NC_004663_1_3443

72. b-ketoacyl synthetase (Iso-C15:0), EC 2.3.1.179, 2.3.1.41
   12 H+ + 8 NADPH + 4 Malonyl-acyl-carrierprotein- + Iso-C7:0 ACP => 4 CO2 + 4 H2O + 8 NADP + 4 ACP + iso-C15:0 ACP  (cytosol)
   Genes: NC_004663_1_3443

73. b-ketoacyl synthetase (C15:0), EC 2.3.1.179, 2.3.1.41
   15 H+ + 10 NADPH + 5 Malonyl-acyl-carrierprotein- + Fatty Acid (n-C5:0 ACP) => 5 CO2 + 5 H2O + 10 NADP + 5 ACP + pentadecanoyl-ACP (n-C15:0ACP)  (cytosol)
   Genes: NC_004663_1_3443

74. b-ketoacyl synthetase (Iso-C16:0), EC 2.3.1.179, 2.3.1.41
   15 H+ + 10 NADPH + 5 Malonyl-acyl-carrierprotein- + Iso-C6:0 ACP => 5 CO2 + 5 H2O + 10 NADP + 5 ACP + Iso-C16:0 ACP  (cytosol)
   Genes: NC_004663_1_3443

75. b-ketoacyl synthetase (C17:0), EC 2.3.1.179, 2.3.1.41
   18 H+ + 12 NADPH + 6 Malonyl-acyl-carrierprotein- + Fatty Acid (n-C5:0 ACP) => 6 CO2 + 6 H2O + 12 NADP + 6 ACP + heptadecanoyl-ACP (n-C17:0ACP)  (cytosol)
   Genes: NC_004663_1_3443

Genes: NC_004663_1_1593, NC_004663_1_2842, NC_004663_1_3641, NC_004663_1_3855, NC_004663_1_4315, NC_004663_1_125, NC_004663_1_3443, NC_004663_1_3938

Subsystem: gondoate biosynthesis (anaerobic)